213.62 (emmamglass/PATHGENN): Nitrogen metabolism
Organism: Helicobacter cinaedi
6 reactions and 11 genes.
The model file names no subsystems; reactions are grouped by the subsystem or pathway that their identifiers have in BiGG, VMH, KEGG or MetaCyc, so a group may be only a fragment of its pathway.
Gene identifiers with a prefix, such as rhm:B5V46_06785, appear to be sequence matches in KEGG and can belong to other species.

1. reduced ferredoxin:dinitrogen oxidoreductase (ATP-hydrolysing), EC 1.18.6.1
   N2 + 16 H2O + 16 ATP + 8 Reducedferredoxin ⇌ H2 + 16 ADP + 16 Phosphate + 2 NH3 + 6 H+ + 8 Oxidizedferredoxin  (cytosol)
   Genes: rhm:B5V46_06785 or geo:Geob_2455 or fpla:A4U99_06700

2. ethylnitronate:oxygen 2-oxidoreductase (nitrite-forming), EC 1.13.12.16
   Ethylnitronate + FMNH2 + O2 + H+ ⇌ FMN + Acetaldehyde + Nitrite + H2O  (cytosol)
   Genes: hcp:HCN_0350

3. ammonium-hydroxide:NADP+ oxidoreductase, EC 1.7.1.4
   3 NADH + 4 H+ + Nitrite → NH4OH + H2O + 3 NAD  (cytosol)
   Genes: cah:CAETHG_3003

4. ammonia:ferricytochrome-c oxidoreductase, EC 1.7.2.2
   2 H2O + NH3 + 6 Cytochrome c3+ ⇌ 7 H+ + Nitrite + 6 Cytochrome c2+  (cytosol)
   Genes: hcb:HCBAA847_0636 or hcp:HCN_0600

5. ATP:carbamate phosphotransferase, EC 2.7.2.2
   Carbamate + ATP ⇌ ADP + Carbamoylphosphate  (cytosol)
   Genes: haxi:HAALTHF_04080n or hcp:HCN_1082 or hcp:HCN_1768 or hcb:HCBAA847_0892

6. Nitrite Reductase (Nad(P)H), EC 1.7.1.4
   2 H2O + 3 NADP + NH3 → 3 NADPH + 4 H+ + Nitrite  (cytosol)